One subsystem of reduced_model_S38 (LewisLabUCSD/iCHO3K), a genome-scale metabolic model of an organism or community that the file does not name: 27 reactions and 8 genes.

1. heparan sulfate proteoglycan protease, lysosome (endosome)
   h2o + heparan sulfate proteoglycan => protein-linked serine residue (glycosaminoglycan attachment site) + heparan sulfate, free chain  (lysosome)

2. N-acetylglucosamine-6-sulfatase, lysosomal
   h2o + heparan sulfate, free chain <=> proton + sulfate + heparan sulfate, degradation product 1  (lysosome)
   Genes: Gns

3. heparan-N-sulfatase, lysosomal
   h2o + heparan sulfate, degradation product 1 => proton + sulfate + heparan sulfate, degradation product 2  (lysosome)
   Genes: Sgsh

4. heparan-glucosaminide N-acetyltransferase, lysosomal
   acetyl-coa [cytosol] + heparan sulfate, degradation product 2 [lysosome] => coenzyme a [cytosol] + proton [lysosome] + heparan sulfate, degradation product 3 [lysosome]
   Genes: Hgsnat

5. alpha-N-acetylglucosaminidase, lysosomal
   h2o + heparan sulfate, degradation product 3 => n-acetyl-d-glucosamine + heparan sulfate, degradation product 4  (lysosome)
   Genes: Naglu

6. alpha-L-iduronidase, lysosomal
   h2o + heparan sulfate, degradation product 4 => l-iduronate + heparan sulfate, degradation product 5  (lysosome)
   Genes: Idua

7. N-acetylglucosamine-6-sulfatase, lysosomal
   h2o + heparan sulfate, degradation product 5 <=> proton + sulfate + heparan sulfate, degradation product 6  (lysosome)
   Genes: Gns

8. heparan-N-sulfatase, lysosomal
   h2o + heparan sulfate, degradation product 6 => proton + sulfate + heparan sulfate, degradation product 7  (lysosome)
   Genes: Sgsh

9. heparan-glucosaminide N-acetyltransferase, lysosomal
   acetyl-coa [cytosol] + heparan sulfate, degradation product 7 [lysosome] => coenzyme a [cytosol] + proton [lysosome] + heparan sulfate, degradation product 8 [lysosome]
   Genes: Hgsnat

10. alpha-N-acetylglucosaminidase, lysosomal
   h2o + heparan sulfate, degradation product 8 => n-acetyl-d-glucosamine + heparan sulfate, degradation product 9  (lysosome)
   Genes: Naglu

11. beta-glucuronidase, lysosomal
   h2o + heparan sulfate, degradation product 9 => d-glucuronate + heparan sulfate, degradation product 10  (lysosome)
   Genes: Hpse or Gusb

12. N-acetylglucosamine-3-sulfatase, lysosomal
   h2o + heparan sulfate, degradation product 10 <=> proton + sulfate + heparan sulfate, degradation product 11  (lysosome)

13. N-acetylglucosamine-6-sulfatase, lysosomal
   h2o + heparan sulfate, degradation product 11 <=> proton + sulfate + heparan sulfate, degradation product 12  (lysosome)
   Genes: Gns

14. heparan-N-sulfatase, lysosomal
   h2o + heparan sulfate, degradation product 12 => proton + sulfate + heparan sulfate, degradation product 13  (lysosome)
   Genes: Sgsh

15. heparan-glucosaminide N-acetyltransferase, lysosomal
   acetyl-coa [cytosol] + heparan sulfate, degradation product 13 [lysosome] => coenzyme a [cytosol] + proton [lysosome] + heparan sulfate, degradation product 14 [lysosome]
   Genes: Hgsnat

16. alpha-N-acetylglucosaminidase, lysosomal
   h2o + heparan sulfate, degradation product 14 => n-acetyl-d-glucosamine + heparan sulfate, degradation product 15  (lysosome)
   Genes: Naglu

17. iduronate-2-sulfatase, lysosomal
   h2o + heparan sulfate, degradation product 15 => proton + sulfate + heparan sulfate, degradation product 16  (lysosome)
   Genes: Ids

18. alpha-L-iduronidase, lysosomal
   h2o + heparan sulfate, degradation product 16 => l-iduronate + heparan sulfate, degradation product 17  (lysosome)
   Genes: Idua

19. N-acetylglucosamine-3-sulfatase, lysosomal
   h2o + heparan sulfate, degradation product 17 <=> proton + sulfate + heparan sulfate, degradation product 18  (lysosome)

20. heparan-N-sulfatase, lysosomal
   h2o + heparan sulfate, degradation product 18 => proton + sulfate + heparan sulfate, degradation product 19  (lysosome)
   Genes: Sgsh

21. heparan-glucosaminide N-acetyltransferase, lysosomal
   acetyl-coa [cytosol] + heparan sulfate, degradation product 19 [lysosome] => coenzyme a [cytosol] + proton [lysosome] + heparan sulfate, degradation product 20 [lysosome]
   Genes: Hgsnat

22. alpha-N-acetylglucosaminidase, lysosomal
   h2o + heparan sulfate, degradation product 20 => n-acetyl-d-glucosamine + heparan sulfate, degradation product 21  (lysosome)
   Genes: Naglu

23. iduronate-2-sulfatase, lysosomal
   h2o + heparan sulfate, degradation product 21 => proton + sulfate + heparan sulfate, degradation product 22  (lysosome)
   Genes: Ids

24. alpha-L-iduronidase, lysosomal
   h2o + heparan sulfate, degradation product 22 => l-iduronate + heparan sulfate, degradation product 23  (lysosome)
   Genes: Idua

25. N-acetylglucosamine-3-sulfatase, lysosomal
   h2o + heparan sulfate, degradation product 23 <=> proton + sulfate + heparan sulfate, degradation product 24  (lysosome)

26. alpha-N-acetylglucosaminidase, lysosomal
   h2o + heparan sulfate, degradation product 24 => n-acetyl-d-glucosamine + heparan sulfate, degradation product 25  (lysosome)
   Genes: Naglu

27. degradation of proteoglycan linkage region, lysosomal
   3 h2o + heparan sulfate, degradation product 25 => 2 d-galactose + d-glucuronate + aldehydo-d-xylose  (lysosome)

Subsystem: HEPARAN SULFATE DEGRADATION